De Novo Triacylglycerol Biosynthesis TG(16:0/14:0/20:3(8Z,11Z,14Z)) (SMP0159249)

Organism: Bos taurus
Category: Metabolite Pathway / Metabolic
Propagated by homology from SMP0032730

Summary
A triglyceride (TG, triacylglycerol, TAG, or triacylglyceride) is an ester derived from glycerol and three fatty acids. Triglycerides are the main constituents of body fat in humans and other animals, as well as vegetable fat. They are also present in the blood to enable the bidirectional transference of adipose fat and blood glucose from the liver, and are a major component of human skin oils. (Wikipedia) De novo biosynthesis of triglycerides is also known as the phosphatidic acid pathway, and it is mainly associated with the liver and adipose tissue. All membrane-localized enzymes are coloured dark green in the image. First, dihydroxyacetone phosphate (or glycerone phosphate) from glycolysis is used by the cytosolic enzyme glycerol-3-phosphate dehydrogenase [NAD(+)] to synthesize sn-glycerol 3-phosphate. Second, the mitochondrial outer membrane enzyme glycerol-3-phosphate acyltransferase esterifies an acyl-group to the sn-1 position of sn-glycerol 3-phosphate to form 1-acyl-sn-glycerol 3-phosphate (lysophosphatidic acid or LPA). The next three steps are localized to the endoplasmic reticulum membrane. The enzyme 1-acyl-sn-glycerol-3-phosphate acyltransferase converts LPA into phosphatidic acid (1,2-diacyl-sn-glycerol 3-phosphate) by esterifying an acyl-group to the sn-2 position of the glycerol backbone. Next, magnesium-dependent phosphatidate phosphatase catalyzes the conversion of phosphatidic acid into diacylglycerol. Last, the enzyme diacylglycerol O-acyltransferase synthesizes triacylglycerol from diacylglycerol and a fatty acyl-CoA.

Proteins
Glycerol-3-phosphate dehydrogenase [NAD(+)], cytoplasmic (GPD1, Q5EA88)

Metabolites
Coenzyme A; DG(16:0/14:0/0:0); Dihomo-γ-Linolenoyl-CoA; Dihydroxyacetone phosphate; Glycerol 3-phosphate; Hydrogen Ion; LysoPA(16:0/0:0); NAD; NADH; PA(16:0/14:0); Phosphate; Tetradecanoyl-CoA ; TG(16:0/14:0/20:3(8Z,11Z,14Z)); Water

Reactions among these elements
1. Dihydroxyacetone phosphate + NADH => Glycerol 3-phosphate + NAD; catalyst: Glycerol-3-phosphate dehydrogenase [NAD(+)], cytoplasmic (GPD1)
2. LysoPA(16:0/0:0) + Tetradecanoyl-CoA  => Coenzyme A + PA(16:0/14:0); catalyst: 1-Acyl-sn-glycerol-3-phosphate acyltransferase
3. PA(16:0/14:0) + Water => DG(16:0/14:0/0:0) + Phosphate; catalyst: Phosphatidate phosphatase
4. DG(16:0/14:0/0:0) + Dihomo-γ-Linolenoyl-CoA => TG(16:0/14:0/20:3(8Z,11Z,14Z)) + Coenzyme A; catalyst: Diacylglycerol O-acyltransferase

References
PMID 16305752, PMID 16276094, PMID 11860120, PMID 19393038, PMID 11827942, PMID 12077321